Microbial metabolism in diverse environments - Acinetobacter tandoii (part 1 of 2)
KEGG pathway atn01120
Organism: Acinetobacter tandoii (Prokaryotes > Bacteria > other Gammaproteobacteria > Acinetobacter)
The steps and any description are KEGG's general ones. This genome's genes are matched to them by orthology.
Class: Pathway map

## Benzoate degradation, benzoate => catechol / methylbenzoate => methylcatechol (module M00551, complete in this genome)
1. Benzoate <=> (1R,6S)-1,6-Dihydroxycyclohexa-2,4-diene-1-carboxylate. Benzoate + NADH + H+ + Oxygen <=> (1R,6S)-1,6-Dihydroxycyclohexa-2,4-diene-1-carboxylate + NAD+ (R05621, EC 1.14.12.10). Catalysed by benzoate/toluate 1,2-dioxygenase subunit alpha: benA (FM020_08950); benzoate/toluate 1,2-dioxygenase subunit beta: benB (FM020_08955); benzoate/toluate 1,2-dioxygenase reductase component: FM020_08960.
2. (1R,6S)-1,6-Dihydroxycyclohexa-2,4-diene-1-carboxylate <=> Catechol. (1R,6S)-1,6-Dihydroxycyclohexa-2,4-diene-1-carboxylate + NAD+ <=> Catechol + NADH + CO2 + H+ (R00813, EC 1.3.1.25). Catalysed by dihydroxycyclohexadiene carboxylate dehydrogenase: FM020_08965.
3. New starting compound: Toluate <=> cis-1,2-Dihydroxy-4-methylcyclohexa-3,5-diene-1-carboxylate. Toluate + Oxygen + NADH + H+ <=> cis-1,2-Dihydroxy-4-methylcyclohexa-3,5-diene-1-carboxylate + NAD+ (R05290, EC 1.14.12.-). Catalysed by benzoate/toluate 1,2-dioxygenase subunit alpha: benA; benzoate/toluate 1,2-dioxygenase subunit beta: benB; benzoate/toluate 1,2-dioxygenase reductase component: FM020_08960.
4. cis-1,2-Dihydroxy-4-methylcyclohexa-3,5-diene-1-carboxylate <=> 4-Methylcatechol. cis-1,2-Dihydroxy-4-methylcyclohexa-3,5-diene-1-carboxylate + NAD+ <=> 4-Methylcatechol + CO2 + NADH + H+ (R05292, EC 1.3.1.67). Catalysed by dihydroxycyclohexadiene carboxylate dehydrogenase: FM020_08965.
5. New starting compound: o-Toluate <=> 1,2-Dihydroxy-6-methylcyclohexa-3,5-dienecarboxylate. o-Toluate + Oxygen + NADH + H+ <=> 1,2-Dihydroxy-6-methylcyclohexa-3,5-dienecarboxylate + NAD+ (R05428, EC 1.14.12.-). Catalysed by benzoate/toluate 1,2-dioxygenase subunit alpha: benA; benzoate/toluate 1,2-dioxygenase subunit beta: benB; benzoate/toluate 1,2-dioxygenase reductase component: FM020_08960.
6. 1,2-Dihydroxy-6-methylcyclohexa-3,5-dienecarboxylate <=> 2,3-Dihydroxytoluene. 1,2-Dihydroxy-6-methylcyclohexa-3,5-dienecarboxylate + NAD+ <=> 2,3-Dihydroxytoluene + NADH + CO2 + H+ (R05314, EC 1.3.1.68). Catalysed by dihydroxycyclohexadiene carboxylate dehydrogenase: FM020_08965.
7. New starting compound: m-Methylbenzoate <=> 1,6-Dihydroxy-5-methylcyclohexa-2,4-dienecarboxylate. m-Methylbenzoate + NADH + Oxygen + H+ <=> 1,6-Dihydroxy-5-methylcyclohexa-2,4-dienecarboxylate + NAD+ (R05665, EC 1.14.12.-). Catalysed by benzoate/toluate 1,2-dioxygenase subunit alpha: benA; benzoate/toluate 1,2-dioxygenase subunit beta: benB; benzoate/toluate 1,2-dioxygenase reductase component: FM020_08960.
8. 1,6-Dihydroxy-5-methylcyclohexa-2,4-dienecarboxylate <=> 2,3-Dihydroxytoluene. 1,6-Dihydroxy-5-methylcyclohexa-2,4-dienecarboxylate + NAD+ <=> 2,3-Dihydroxytoluene + CO2 + NADH + H+ (R05309, EC 1.3.1.-). Catalysed by dihydroxycyclohexadiene carboxylate dehydrogenase: FM020_08965.

## Methylcitrate cycle (module M00982, complete in this genome)
1. Oxaloacetate + Propanoyl-CoA <=> 2-Methylcitrate. 2-Methylcitrate + CoA <=> Propanoyl-CoA + Oxaloacetate + H2O (R00931, EC 2.3.3.5). Catalysed by 2-methylcitrate synthase: prpC (FM020_11410).
2. 2-Methylcitrate <=> 2-Methyl-trans-aconitate. 2-Methylcitrate <=> 2-Methyl-trans-aconitate + H2O (R11263, EC 4.2.1.117). Catalysed by 2-methylcitrate dehydratase (2-methyl-trans-aconitate forming): acnD (FM020_11405).
3. 2-Methyl-trans-aconitate <=> (Z)-But-2-ene-1,2,3-tricarboxylate (R11264, EC 5.3.3.-). Catalysed by 2-methylaconitate isomerase: prpF (FM020_12140).
4. (Z)-But-2-ene-1,2,3-tricarboxylate <=> (2S,3R)-3-Hydroxybutane-1,2,3-tricarboxylate. (2S,3R)-3-Hydroxybutane-1,2,3-tricarboxylate <=> (Z)-But-2-ene-1,2,3-tricarboxylate + H2O (R04425, EC 4.2.1.99). Catalysed by aconitate hydratase 2 / 2-methylisocitrate dehydratase: FM020_07115; aconitate hydratase A / 2-methylisocitrate dehydratase: acnA (FM020_01885).
5. (2S,3R)-3-Hydroxybutane-1,2,3-tricarboxylate <=> Succinate. (2S,3R)-3-Hydroxybutane-1,2,3-tricarboxylate <=> Pyruvate + Succinate (R00409, EC 4.1.3.30). Catalysed by isocitrate/methylisocitrate lyase: FM020_04440; methylisocitrate lyase: prpB (FM020_11415).
6. Succinate <=> Fumarate. Quinone + Succinate <=> Hydroquinone + Fumarate (R02164, EC 1.3.5.1). Catalysed by succinate dehydrogenase flavoprotein subunit: FM020_11670; succinate dehydrogenase iron-sulfur subunit: FM020_11665; succinate dehydrogenase cytochrome b subunit: sdhC (FM020_11680); succinate dehydrogenase membrane anchor subunit: sdhD (FM020_11675).
7. Fumarate <=> (S)-Malate. (S)-Malate <=> Fumarate + H2O (R01082, EC 4.2.1.2). Catalysed by fumarate hydratase, class I: FM020_13480; fumarate hydratase, class II: fumC (FM020_07785).
8. (S)-Malate <=> Oxaloacetate. (S)-Malate + NAD+ <=> Oxaloacetate + NADH + H+ (R00342, EC 1.1.1.37). Catalysed by malate dehydrogenase: FM020_01365. Alternatively: (S)-Malate + Quinone <=> Oxaloacetate + Hydroquinone (R00361, EC 1.1.5.4). Catalysed by malate dehydrogenase (quinone): mqo (FM020_10025).

## Pentose phosphate pathway, non-oxidative phase, fructose-6P => ribose-5P (module M00007, complete in this genome)
1. D-Fructose 6-phosphate + D-Glyceraldehyde 3-phosphate <=> D-Erythrose 4-phosphate + D-Xylulose 5-phosphate (R01067, EC 2.2.1.1). Catalysed by transketolase: tkt (FM020_09500).
2. D-Erythrose 4-phosphate + D-Fructose 6-phosphate <=> Sedoheptulose 7-phosphate + D-Glyceraldehyde 3-phosphate. Sedoheptulose 7-phosphate + D-Glyceraldehyde 3-phosphate <=> D-Erythrose 4-phosphate + D-Fructose 6-phosphate (R08575, EC 2.2.1.2). Catalysed by transaldolase: tal (FM020_07210).
3. Sedoheptulose 7-phosphate + D-Glyceraldehyde 3-phosphate <=> D-Ribose 5-phosphate + D-Xylulose 5-phosphate (R01641, EC 2.2.1.1). Catalysed by transketolase: tkt.
4. D-Xylulose 5-phosphate <=> D-Ribulose 5-phosphate. D-Ribulose 5-phosphate <=> D-Xylulose 5-phosphate (R01529, EC 5.1.3.1). Catalysed by ribulose-phosphate 3-epimerase: FM020_02400.
5. D-Ribulose 5-phosphate <=> D-Ribose 5-phosphate. D-Ribose 5-phosphate <=> D-Ribulose 5-phosphate (R01056, EC 5.3.1.6). Catalysed by ribose 5-phosphate isomerase A: rpiA (FM020_08675).

## Catechol ortho-cleavage, catechol => 3-oxoadipate (module M00568, complete in this genome)
1. Catechol <=> cis,cis-Muconate. Catechol + Oxygen <=> cis,cis-Muconate (R00817, EC 1.13.11.1). Catalysed by catechol 1,2-dioxygenase: catA (FM020_06700), catA (FM020_08945).
2. cis,cis-Muconate <=> (S)-5-Oxo-2,5-dihydrofuran-2-acetate (R06989, EC 5.5.1.1). Catalysed by muconate cycloisomerase: FM020_06710.
3. (S)-5-Oxo-2,5-dihydrofuran-2-acetate <=> 2-Oxo-2,3-dihydrofuran-5-acetate (R06990, EC 5.3.3.4). Catalysed by muconolactone D-isomerase: catC (FM020_06705), catC (FM020_08940).
4. 2-Oxo-2,3-dihydrofuran-5-acetate <=> 3-Oxoadipate. 2-Oxo-2,3-dihydrofuran-5-acetate + H2O <=> 3-Oxoadipate (R02991, EC 3.1.1.24). Catalysed by 3-oxoadipate enol-lactonase: pcaD (FM020_06680), pcaD (FM020_08990), pcaD (FM020_09755).

## Anthranilate degradation, anthranilate => catechol (module M00637, complete in this genome)
1. Anthranilate <=> Catechol. Anthranilate + Oxygen + NADH + H+ <=> Catechol + Ammonia + CO2 + NAD+ (R00823, EC 1.14.12.1). Catalysed by anthranilate 1,2-dioxygenase (deaminating, decarboxylating) large subunit: antA (FM020_06730); anthranilate 1,2-dioxygenase (deaminating, decarboxylating) small subunit: antB (FM020_06725); anthranilate 1,2-dioxygenase reductase component: antC (FM020_06720). Alternatively: Anthranilate + Oxygen + NADPH + H+ <=> Catechol + Ammonia + CO2 + NADP+ (R00825, EC 1.14.12.1). Catalysed by anthranilate 1,2-dioxygenase (deaminating, decarboxylating) large subunit: antA; anthranilate 1,2-dioxygenase (deaminating, decarboxylating) small subunit: antB; anthranilate 1,2-dioxygenase reductase component: antC.

## Phosphate acetyltransferase-acetate kinase pathway, acetyl-CoA => acetate (module M00579, complete in this genome)
1. Acetyl-CoA <=> Acetyl phosphate. Acetyl-CoA + Orthophosphate <=> CoA + Acetyl phosphate (R00230, EC 2.3.1.8). Catalysed by phosphate acetyltransferase: FM020_13460.
2. Acetyl phosphate <=> Acetate. ATP + Acetate <=> ADP + Acetyl phosphate (R00315, EC 2.7.2.1). Catalysed by acetate kinase: FM020_13455.

## Reductive pentose phosphate cycle (Calvin cycle) (module M00165, partly present)
1. CO2 + D-Ribulose 1,5-bisphosphate <=> 3-Phospho-D-glycerate. Reaction R00024. No gene is listed for this step.
2. 3-Phospho-D-glycerate <=> 3-Phospho-D-glyceroyl phosphate. ATP + 3-Phospho-D-glycerate <=> ADP + 3-Phospho-D-glyceroyl phosphate (R01512, EC 2.7.2.3). Catalysed by phosphoglycerate kinase: FM020_07320.
3. 3-Phospho-D-glyceroyl phosphate <=> D-Glyceraldehyde 3-phosphate. D-Glyceraldehyde 3-phosphate + Orthophosphate + NAD+ <=> 3-Phospho-D-glyceroyl phosphate + NADH + H+ (R01061, EC 1.2.1.12). Catalysed by glyceraldehyde 3-phosphate dehydrogenase (phosphorylating): FM020_04775, gap (FM020_05510).
4. D-Glyceraldehyde 3-phosphate <=> Glycerone phosphate (R01015, EC 5.3.1.1). Catalysed by triosephosphate isomerase (TIM): FM020_14415.
5. D-Glyceraldehyde 3-phosphate + Glycerone phosphate <=> D-Fructose 1,6-bisphosphate. D-Fructose 1,6-bisphosphate <=> Glycerone phosphate + D-Glyceraldehyde 3-phosphate (R01068, EC 4.1.2.13). Catalysed by fructose-bisphosphate aldolase, class II: FM020_07330.
6. D-Fructose 1,6-bisphosphate <=> D-Fructose 6-phosphate. D-Fructose 1,6-bisphosphate + H2O <=> D-Fructose 6-phosphate + Orthophosphate (R00762, EC 3.1.3.11). Catalysed by fructose-1,6-bisphosphatase I: FM020_11025.
7. D-Fructose 6-phosphate + D-Glyceraldehyde 3-phosphate <=> D-Erythrose 4-phosphate + D-Xylulose 5-phosphate. Reaction R01067 (tkt), as in step 1 of module M00007.
8. D-Erythrose 4-phosphate + Glycerone phosphate <=> Sedoheptulose 1,7-bisphosphate. Sedoheptulose 1,7-bisphosphate <=> Glycerone phosphate + D-Erythrose 4-phosphate (R01829, EC 4.1.2.13). Catalysed by fructose-bisphosphate aldolase, class II: FM020_07330.
9. From the product of step 7: D-Erythrose 4-phosphate + D-Fructose 6-phosphate <=> Sedoheptulose 7-phosphate + D-Glyceraldehyde 3-phosphate. Reaction R08575 (tal), as in step 2 of module M00007.
10. From the product of step 8: Sedoheptulose 1,7-bisphosphate <=> Sedoheptulose 7-phosphate. Reaction R01845. No gene is listed for this step.
11. Sedoheptulose 7-phosphate + D-Glyceraldehyde 3-phosphate <=> D-Ribose 5-phosphate + D-Xylulose 5-phosphate. Reaction R01641 (tkt), as in step 3 of module M00007.
12. D-Ribose 5-phosphate <=> D-Ribulose 5-phosphate. Reaction R01056 (rpiA), as in step 5 of module M00007.
13. From the product of step 11: D-Xylulose 5-phosphate <=> D-Ribulose 5-phosphate. Reaction R01529 (FM020_02400), as in step 4 of module M00007.
14. D-Ribulose 5-phosphate <=> D-Ribulose 1,5-bisphosphate. Reaction R01523. No gene is listed for this step.

## Reductive citrate cycle (Arnon-Buchanan cycle) (module M00173, partly present)
1. Acetyl-CoA <=> Pyruvate. Reaction R01196 or R10866. No gene is listed for this step.
2. Pyruvate <=> Phosphoenolpyruvate. ATP + Pyruvate + H2O <=> AMP + Phosphoenolpyruvate + Orthophosphate (R00199, EC 2.7.9.2). Catalysed by pyruvate, water dikinase: ppsA (FM020_06965).
3. Phosphoenolpyruvate <=> Oxaloacetate. Orthophosphate + Oxaloacetate <=> H2O + Phosphoenolpyruvate + CO2 (R00345, EC 4.1.1.31). Catalysed by phosphoenolpyruvate carboxylase: FM020_16145.
4. Oxaloacetate <=> (S)-Malate. Reaction R00342 (FM020_01365), as in step 8 of module M00982.
5. (S)-Malate <=> Fumarate. Reaction R01082 (FM020_13480, fumC), as in step 7 of module M00982.
6. Fumarate <=> Succinate. Reaction R02164 (FM020_11670, FM020_11665, sdhC, sdhD), as in step 6 of module M00982.
7. Succinate <=> Succinyl-CoA. ATP + Succinate + CoA <=> ADP + Orthophosphate + Succinyl-CoA (R00405, EC 6.2.1.5). Catalysed by succinyl-CoA synthetase alpha subunit: sucD (FM020_11640); succinyl-CoA synthetase beta subunit: sucC (FM020_11645).
8. Succinyl-CoA <=> 2-Oxoglutarate. Reaction R01197. No gene is listed for this step.
9. 2-Oxoglutarate <=> Isocitrate. Isocitrate + NADP+ <=> 2-Oxoglutarate + CO2 + NADPH + H+ (R00267, EC 1.1.1.42). Catalysed by isocitrate dehydrogenase: FM020_10390.
10. Isocitrate <=> cis-Aconitate. Isocitrate <=> cis-Aconitate + H2O (R01900, EC 4.2.1.3). Catalysed by aconitate hydratase: acnA; aconitate hydratase 2 / 2-methylisocitrate dehydratase: FM020_07115.
11. cis-Aconitate <=> Citrate. Citrate <=> cis-Aconitate + H2O (R01325, EC 4.2.1.3). Catalysed by aconitate hydratase: acnA; aconitate hydratase 2 / 2-methylisocitrate dehydratase: FM020_07115.
12. Citrate <=> (3S)-Citryl-CoA. Reaction R01322. No gene is listed for this step.
13. (3S)-Citryl-CoA <=> Oxaloacetate + Acetyl-CoA. Reaction R00354. No gene is listed for this step.

## Phenylacetate degradation, phenylaxetate => acetyl-CoA/succinyl-CoA (module M00878, partly present)
1. Phenylacetic acid <=> Phenylacetyl-CoA. ATP + Phenylacetic acid + CoA <=> AMP + Diphosphate + Phenylacetyl-CoA (R02539, EC 6.2.1.30). Catalysed by phenylacetate-CoA ligase: paaF (FM020_02955).
2. Phenylacetyl-CoA <=> 2-(1,2-Epoxy-1,2-dihydrophenyl)acetyl-CoA. Phenylacetyl-CoA + Oxygen + NADPH + H+ <=> 2-(1,2-Epoxy-1,2-dihydrophenyl)acetyl-CoA + H2O + NADP+ (R09838, EC 1.14.13.149). Catalysed by ring-1,2-phenylacetyl-CoA epoxidase subunit PaaA: paaA (FM020_02910); ring-1,2-phenylacetyl-CoA epoxidase subunit PaaB: FM020_02915; ring-1,2-phenylacetyl-CoA epoxidase subunit PaaC: paaC (FM020_02920); ring-1,2-phenylacetyl-CoA epoxidase subunit PaaD: paaJ (FM020_02925); ring-1,2-phenylacetyl-CoA epoxidase subunit PaaE: paaK (FM020_02930).
3. 2-(1,2-Epoxy-1,2-dihydrophenyl)acetyl-CoA <=> 2-Oxepin-2(3H)-ylideneacetyl-CoA (R09837, EC 5.3.3.18). Catalysed by 2-(1,2-epoxy-1,2-dihydrophenyl)acetyl-CoA isomerase: FM020_02940.
4. 2-Oxepin-2(3H)-ylideneacetyl-CoA <=> 3-Oxo-5,6-dehydrosuberyl-CoA semialdehyde. 2-Oxepin-2(3H)-ylideneacetyl-CoA + H2O <=> 3-Oxo-5,6-dehydrosuberyl-CoA semialdehyde (R09836, EC 3.3.2.12). Catalysed by oxepin-CoA hydrolase / 3-oxo-5,6-dehydrosuberyl-CoA semialdehyde dehydrogenase: paaZ (FM020_02905).
5. 3-Oxo-5,6-dehydrosuberyl-CoA semialdehyde <=> 3-Oxo-5,6-dehydrosuberyl-CoA. 3-Oxo-5,6-dehydrosuberyl-CoA semialdehyde + NADP+ + H2O <=> 3-Oxo-5,6-dehydrosuberyl-CoA + NADPH + H+ (R09820, EC 1.2.1.91). Catalysed by oxepin-CoA hydrolase / 3-oxo-5,6-dehydrosuberyl-CoA semialdehyde dehydrogenase: paaZ.
6. 3-Oxo-5,6-dehydrosuberyl-CoA <=> 5-Carboxy-2-pentenoyl-CoA. 3-Oxo-5,6-dehydrosuberyl-CoA + CoA <=> 5-Carboxy-2-pentenoyl-CoA + Acetyl-CoA (R09839, EC 2.3.1.223). Catalysed by 2-(1,2-epoxy-1,2-dihydrophenyl)acetyl-CoA isomerase: FM020_02940.
7. 5-Carboxy-2-pentenoyl-CoA <=> (3S)-3-Hydroxyadipyl-CoA. 5-Carboxy-2-pentenoyl-CoA + H2O <=> (3S)-3-Hydroxyadipyl-CoA (R06942, EC 4.2.1.17). Catalysed by enoyl-CoA hydratase: FM020_00240, FM020_02935; 3-hydroxyacyl-CoA dehydrogenase / enoyl-CoA hydratase / 3-hydroxybutyryl-CoA epimerase: FM020_12940; 3-hydroxyacyl-CoA dehydrogenase / enoyl-CoA hydratase / 3-hydroxybutyryl-CoA epimerase / enoyl-CoA isomerase: fadB (FM020_14525).
8. (3S)-3-Hydroxyadipyl-CoA <=> 3-Oxoadipyl-CoA. (3S)-3-Hydroxyadipyl-CoA + NAD+ <=> 3-Oxoadipyl-CoA + NADH + H+ (R06941, EC 1.1.1.157, 1.1.1.35). Catalysed by 3-hydroxyacyl-CoA dehydrogenase: FM020_09920; 3-hydroxybutyryl-CoA dehydrogenase: FM020_02945; 3-hydroxyacyl-CoA dehydrogenase / enoyl-CoA hydratase / 3-hydroxybutyryl-CoA epimerase: FM020_12940; 3-hydroxyacyl-CoA dehydrogenase / enoyl-CoA hydratase / 3-hydroxybutyryl-CoA epimerase / enoyl-CoA isomerase: fadB.
9. 3-Oxoadipyl-CoA <=> Succinyl-CoA. Succinyl-CoA + Acetyl-CoA <=> CoA + 3-Oxoadipyl-CoA (R00829, EC 2.3.1.16, 2.3.1.174). Catalysed by acetyl-CoA acyltransferase: fadA (FM020_14530); 3-oxoadipyl-CoA thiolase: pcaF (FM020_02950), pcaF (FM020_06685), pcaF (FM020_08985), pcaF (FM020_09765).

## Pentose phosphate pathway (Pentose phosphate cycle) (module M00004, partly present)
1. beta-D-Glucose 6-phosphate <=> D-Glucono-1,5-lactone 6-phosphate. Reaction R02736 or R10907. No gene is listed for this step.
2. D-Glucono-1,5-lactone 6-phosphate <=> 6-Phospho-D-gluconate. Reaction R02035. No gene is listed for this step.
3. 6-Phospho-D-gluconate <=> D-Ribulose 5-phosphate. Reaction R01528 or R10221. No gene is listed for this step.
4. D-Ribulose 5-phosphate <=> D-Xylulose 5-phosphate. Reaction R01529 (FM020_02400), as in step 4 of module M00007.
5. From the product of step 3: D-Ribulose 5-phosphate <=> D-Ribose 5-phosphate. Reaction R01056 (rpiA), as in step 5 of module M00007.
6. D-Ribose 5-phosphate + D-Xylulose 5-phosphate <=> Sedoheptulose 7-phosphate + D-Glyceraldehyde 3-phosphate. Reaction R01641 (tkt), as in step 3 of module M00007.
7. Sedoheptulose 7-phosphate + D-Glyceraldehyde 3-phosphate <=> D-Erythrose 4-phosphate + D-Fructose 6-phosphate. Reaction R08575 (tal), as in step 2 of module M00007.
8. D-Erythrose 4-phosphate + D-Xylulose 5-phosphate <=> D-Fructose 6-phosphate + D-Glyceraldehyde 3-phosphate. Reaction R01067 (tkt), as in step 1 of module M00007.
9. D-Fructose 6-phosphate <=> alpha-D-Glucose 6-phosphate. alpha-D-Glucose 6-phosphate <=> D-Fructose 6-phosphate (R13199, EC 5.3.1.9). Catalysed by glucose-6-phosphate isomerase: FM020_15545.
10. alpha-D-Glucose 6-phosphate <=> beta-D-Glucose 6-phosphate (R02739, EC 5.3.1.9). Catalysed by glucose-6-phosphate isomerase: FM020_15545.

## Trans-cinnamate degradation, trans-cinnamate => acetyl-CoA (module M00545, partly present)
1. trans-Cinnamate <=> cis-3-(3-Carboxyethenyl)-3,5-cyclohexadiene-1,2-diol. trans-Cinnamate + Oxygen + NADH + H+ <=> cis-3-(3-Carboxyethenyl)-3,5-cyclohexadiene-1,2-diol + NAD+ (R06783, EC 1.14.12.19). Catalysed by 3-phenylpropionate/trans-cinnamate dioxygenase ferredoxin reductase component: FM020_13930; 3-phenylpropionate/trans-cinnamate dioxygenase subunit alpha: FM020_13955; 3-phenylpropionate/trans-cinnamate dioxygenase subunit beta: FM020_13950; 3-phenylpropionate/trans-cinnamate dioxygenase ferredoxin component: FM020_13945.
2. cis-3-(3-Carboxyethenyl)-3,5-cyclohexadiene-1,2-diol <=> trans-2,3-Dihydroxycinnamate. cis-3-(3-Carboxyethenyl)-3,5-cyclohexadiene-1,2-diol + NAD+ <=> trans-2,3-Dihydroxycinnamate + NADH + H+ (R06785, EC 1.3.1.87). Catalysed by 2,3-dihydroxy-2,3-dihydrophenylpropionate dehydrogenase: hcaB (FM020_13940).
3. From the substrate of step 1: trans-Cinnamate => trans-3-Hydroxycinnamate. Reaction R06781. No gene is listed for this step.
4. trans-3-Hydroxycinnamate <=> trans-2,3-Dihydroxycinnamate. trans-3-Hydroxycinnamate + Oxygen + NADH + H+ <=> trans-2,3-Dihydroxycinnamate + H2O + NAD+ (R06787, EC 1.14.13.127). Catalysed by 3-(3-hydroxy-phenyl)propionate hydroxylase: FM020_06335, FM020_11530.
5. trans-2,3-Dihydroxycinnamate <=> 2-Hydroxy-6-ketononatrienedioate. trans-2,3-Dihydroxycinnamate + Oxygen <=> 2-Hydroxy-6-ketononatrienedioate (R06788, EC 1.13.11.16). Catalysed by 2,3-dihydroxyphenylpropionate 1,2-dioxygenase: FM020_09420, FM020_13935.
6. 2-Hydroxy-6-ketononatrienedioate <=> 2-Hydroxy-2,4-pentadienoate. Reaction R06789. No gene is listed for this step.
7. 2-Hydroxy-2,4-pentadienoate <=> 4-Hydroxy-2-oxopentanoate. 2-Hydroxy-2,4-pentadienoate + H2O <=> 4-Hydroxy-2-oxopentanoate (R02601, EC 4.2.1.80). Catalysed by 2-keto-4-pentenoate hydratase: FM020_06340, FM020_13990.
8. 4-Hydroxy-2-oxopentanoate <=> Acetaldehyde. Acetaldehyde + Pyruvate <=> 4-Hydroxy-2-oxopentanoate (R00750, EC 4.1.3.39). Catalysed by 4-hydroxy 2-oxovalerate aldolase: dmpG (FM020_06350); 4-hydroxy-2-oxovalerate/4-hydroxy-2-oxohexanoate aldolase: dmpG (FM020_13980).
9. Acetaldehyde <=> Acetyl-CoA. Acetaldehyde + CoA + NAD+ <=> Acetyl-CoA + NADH + H+ (R00228, EC 1.2.1.10). Catalysed by acetaldehyde dehydrogenase: FM020_06345; acetaldehyde/propanal dehydrogenase: FM020_13985.

## Formaldehyde assimilation, serine pathway (module M00346, partly present)
1. Glycine <=> L-Serine. 5,10-Methylenetetrahydrofolate + Glycine + H2O <=> Tetrahydrofolate + L-Serine (R00945, EC 2.1.2.1). Catalysed by glycine hydroxymethyltransferase: FM020_10690.
2. L-Serine <=> Hydroxypyruvate. Reaction R00588. No gene is listed for this step.
3. Hydroxypyruvate <=> D-Glycerate. D-Glycerate + NAD+ <=> Hydroxypyruvate + NADH + H+ (R01388, EC 1.1.1.29, 1.1.1.81). Catalysed by glycerate dehydrogenase: FM020_05715, FM020_14110; glyoxylate/hydroxypyruvate/2-ketogluconate reductase: FM020_09585; glyoxylate/hydroxypyruvate reductase: FM020_05675.
4. D-Glycerate <=> 2-Phospho-D-glycerate. D-Glycerate + ATP <=> 2-Phospho-D-glycerate + ADP (R08572, EC 2.7.1.165). Catalysed by glycerate 2-kinase: FM020_13695.
5. 2-Phospho-D-glycerate <=> Phosphoenolpyruvate. 2-Phospho-D-glycerate <=> Phosphoenolpyruvate + H2O (R00658, EC 4.2.1.11). Catalysed by enolase 1/2/3: FM020_08880.
6. Phosphoenolpyruvate <=> Oxaloacetate. Reaction R00345 (FM020_16145), as in step 3 of module M00173.
7. Oxaloacetate <=> (S)-Malate. Reaction R00342 (FM020_01365), as in step 8 of module M00982.
8. (S)-Malate <=> L-Malyl-CoA. Reaction R01256. No gene is listed for this step.
9. L-Malyl-CoA <=> Glyoxylate. Reaction R00473. No gene is listed for this step.
10. Glyoxylate <=> Glycine. Reaction R00588. No gene is listed for this step.

## Ectoine biosynthesis, aspartate => ectoine (module M00033, partly present)
1. L-Aspartate <=> 4-Phospho-L-aspartate. ATP + L-Aspartate <=> ADP + 4-Phospho-L-aspartate (R00480, EC 2.7.2.4). Catalysed by aspartate kinase: FM020_05500.
2. 4-Phospho-L-aspartate <=> L-Aspartate 4-semialdehyde. L-Aspartate 4-semialdehyde + Orthophosphate + NADP+ <=> 4-Phospho-L-aspartate + NADPH + H+ (R02291, EC 1.2.1.11). Catalysed by aspartate-semialdehyde dehydrogenase: asd (FM020_13770).
3. L-Aspartate 4-semialdehyde <=> L-2,4-Diaminobutanoate. L-Glutamate + L-Aspartate 4-semialdehyde <=> 2-Oxoglutarate + L-2,4-Diaminobutanoate (R06977, EC 2.6.1.76). Catalysed by diaminobutyrate-2-oxoglutarate transaminase: FM020_04820.
4. L-2,4-Diaminobutanoate <=> N(gamma)-Acetyldiaminobutyrate. Reaction R06978. No gene is listed for this step.
5. N(gamma)-Acetyldiaminobutyrate <=> Ectoine. Reaction R06979. No gene is listed for this step.

## Assimilatory sulfate reduction, sulfate => H2S (module M00176, partly present)
1. Sulfate <=> Adenylyl sulfate. ATP + Sulfate <=> Diphosphate + Adenylyl sulfate (R00529, EC 2.7.7.4). Catalysed by sulfate adenylyltransferase subunit 1: cysN (FM020_11250); sulfate adenylyltransferase subunit 2: cysD (FM020_11255).
2. Adenylyl sulfate <=> 3'-Phosphoadenylyl sulfate. Reaction R00509. No gene is listed for this step.
3. 3'-Phosphoadenylyl sulfate <=> Sulfite. Thioredoxin + 3'-Phosphoadenylyl sulfate <=> Thioredoxin disulfide + Sulfite + Adenosine 3',5'-bisphosphate (R02021, EC 1.8.4.8). Catalysed by phosphoadenosine phosphosulfate reductase: FM020_12690.
4. Sulfite <=> Hydrogen sulfide. Hydrogen sulfide + 3 NADP+ + 3 H2O <=> Sulfite + 3 NADPH + 3 H+ (R00858, EC 1.8.1.2). Catalysed by sulfite reductase (NADPH) flavoprotein alpha-component: FM020_03185; sulfite reductase (NADPH) hemoprotein beta-component: FM020_12905.

## Assimilatory nitrate reduction, nitrate => ammonia (module M00531, partly present)
1. Nitrate <=> Nitrite. Nitrite + Acceptor + H2O <=> Nitrate + Reduced acceptor (R00798, EC 1.7.99.-). Catalysed by assimilatory nitrate reductase catalytic subunit: FM020_08060.
2. Nitrite <=> Ammonia. Ammonia + 3 NAD+ + 2 H2O <=> Nitrite + 3 NADH + 3 H+ (R00787, EC 1.7.1.15, 1.7.1.4). Catalysed by nitrite reductase (NADH) large subunit: nirB (FM020_08050); nitrite reductase [NAD(P)H] large subunit: nirD (FM020_08055). Alternatively: Ammonia + 3 NADP+ + 2 H2O <=> Nitrite + 3 NADPH + 3 H+ (R00789, EC 1.7.1.4). Catalysed by nitrite reductase [NAD(P)H] large subunit: nirD.

## Dimethylsulfoniopropionate (DMSP) degradation, demethylation pathway, DMSP => methanethiol (module M00990, partly present)
1. S,S-Dimethyl-beta-propiothetin <=> 3-(Methylthio)propanoate. Reaction R10333. No gene is listed for this step.
2. 3-(Methylthio)propanoate <=> 3-(Methylthio)propanoyl-CoA. ATP + 3-(Methylthio)propanoate + CoA <=> AMP + Diphosphate + 3-(Methylthio)propanoyl-CoA (R10820, EC 6.2.1.44). Catalysed by 3-(methylthio)propionyl---CoA ligase: FM020_02090, FM020_09985.
3. 3-(Methylthio)propanoyl-CoA <=> 3-(Methylthio)acryloyl-CoA. 3-(Methylthio)propanoyl-CoA + Acceptor <=> 3-(Methylthio)acryloyl-CoA + Reduced acceptor (R11130, EC 1.3.99.41). Catalysed by 3-(methylsulfanyl)propanoyl-CoA dehydrogenase: FM020_00870, FM020_13270, FM020_13275.
4. 3-(Methylthio)acryloyl-CoA <=> Methanethiol + Acetaldehyde. Reaction R10936. No gene is listed for this step.

## Further reactions
* Acetyl-CoA <=> Malonyl-CoA. ATP + Acetyl-CoA + HCO3- <=> ADP + Orthophosphate + Malonyl-CoA (R00742, EC 6.4.1.2). Catalysed by acetyl-CoA carboxylase, biotin carboxylase subunit: accC (FM020_07725); acetyl-CoA carboxylase carboxyl transferase subunit alpha: FM020_02185; acetyl-CoA carboxylase carboxyl transferase subunit beta: FM020_13185; acetyl-CoA carboxylase biotin carboxyl carrier protein: accB (FM020_07730); acetyl-CoA/propionyl-CoA/long-chain acyl-CoA carboxylase, biotin carboxylase, biotin carboxyl carrier protein: FM020_08345.
* 3-Hydroxypropionyl-CoA <=> Propenoyl-CoA. 3-Hydroxypropionyl-CoA <=> Propenoyl-CoA + H2O (R03045, EC 4.2.1.17). Catalysed by enoyl-CoA hydratase: FM020_00240, FM020_02935; 3-hydroxyacyl-CoA dehydrogenase / enoyl-CoA hydratase / 3-hydroxybutyryl-CoA epimerase: FM020_12940; 3-hydroxyacyl-CoA dehydrogenase / enoyl-CoA hydratase / 3-hydroxybutyryl-CoA epimerase / enoyl-CoA isomerase: fadB.
* Propenoyl-CoA <=> Propanoyl-CoA. Propanoyl-CoA + NADP+ <=> Propenoyl-CoA + NADPH + H+ (R00919, EC 1.3.1.-). Catalysed by acrylyl-CoA reductase (NADPH): FM020_04910.
* Propanoyl-CoA <=> (S)-Methylmalonyl-CoA. ATP + Propanoyl-CoA + HCO3- <=> ADP + Orthophosphate + (S)-Methylmalonyl-CoA (R01859, EC 6.4.1.3). Catalysed by acetyl-CoA/propionyl-CoA/long-chain acyl-CoA carboxylase, biotin carboxylase, biotin carboxyl carrier protein: FM020_08345.
* Crotonoyl-CoA <=> (S)-3-Hydroxybutanoyl-CoA. (S)-3-Hydroxybutanoyl-CoA <=> Crotonoyl-CoA + H2O (R03026, EC 4.2.1.17). Catalysed by enoyl-CoA hydratase: FM020_00240, FM020_02935; 3-hydroxyacyl-CoA dehydrogenase / enoyl-CoA hydratase / 3-hydroxybutyryl-CoA epimerase: FM020_12940; 3-hydroxyacyl-CoA dehydrogenase / enoyl-CoA hydratase / 3-hydroxybutyryl-CoA epimerase / enoyl-CoA isomerase: fadB.
* (S)-3-Hydroxybutanoyl-CoA <=> Acetoacetyl-CoA. (S)-3-Hydroxybutanoyl-CoA + NAD+ <=> Acetoacetyl-CoA + NADH + H+ (R01975, EC 1.1.1.35). Catalysed by 3-hydroxyacyl-CoA dehydrogenase: FM020_09920; 3-hydroxyacyl-CoA dehydrogenase / enoyl-CoA hydratase / 3-hydroxybutyryl-CoA epimerase: FM020_12940; 3-hydroxyacyl-CoA dehydrogenase / enoyl-CoA hydratase / 3-hydroxybutyryl-CoA epimerase / enoyl-CoA isomerase: fadB.
* Acetoacetyl-CoA <=> Acetyl-CoA. 2 Acetyl-CoA <=> CoA + Acetoacetyl-CoA (R00238, EC 2.3.1.16, 2.3.1.9). Catalysed by acetyl-CoA C-acetyltransferase: FM020_07230, FM020_10945, FM020_12890, FM020_12935; acetyl-CoA acyltransferase: fadA.
* 2-Hydroxymuconate semialdehyde <=> 2-Hydroxy-2,4-pentadienoate. 2-Hydroxy-2,4-pentadienoate + Formate <=> 2-Hydroxymuconate semialdehyde + H2O (R02604, EC 3.7.1.9). Catalysed by 2-hydroxymuconate-semialdehyde hydrolase: FM020_13970.
* 2-Hydroxy-5-methyl-cis,cis-muconic semialdehyde <=> 2-Hydroxy-cis-hex-2,4-dienoate. 2-Hydroxy-5-methyl-cis,cis-muconic semialdehyde + H2O <=> Formate + 2-Hydroxy-cis-hex-2,4-dienoate (R05865, EC 3.7.1.9). Catalysed by 2-hydroxymuconate-semialdehyde hydrolase: FM020_13970.
* 4-Hydroxy-2-oxohexanoic acid <=> Pyruvate + Propanal. Propanal + Pyruvate <=> 4-Hydroxy-2-oxohexanoic acid (R05298, EC 4.1.3.43). Catalysed by 4-hydroxy-2-oxovalerate/4-hydroxy-2-oxohexanoate aldolase: dmpG.
* Propanal <=> Propanoyl-CoA. Propanal + NAD+ + CoA <=> Propanoyl-CoA + NADH + H+ (R09097, EC 1.2.1.87). Catalysed by acetaldehyde/propanal dehydrogenase: FM020_13985.
* Oxaloacetate + Acetyl-CoA <=> Citrate. Citrate + CoA <=> Acetyl-CoA + H2O + Oxaloacetate (R00351, EC 2.3.3.1, 2.3.3.5). Catalysed by citrate synthase: gltA (FM020_11685); 2-methylcitrate synthase: prpC.
* Isocitrate <=> Oxalosuccinate. Isocitrate + NADP+ <=> Oxalosuccinate + NADPH + H+ (R01899, EC 1.1.1.42). Catalysed by isocitrate dehydrogenase: FM020_10390.
* Oxalosuccinate <=> 2-Oxoglutarate. Oxalosuccinate <=> 2-Oxoglutarate + CO2 (R00268, EC 1.1.1.42). Catalysed by isocitrate dehydrogenase: FM020_10390.
* 2-Oxoglutarate <=> L-Glutamate. L-Glutamate + NADP+ + H2O <=> 2-Oxoglutarate + Ammonia + NADPH + H+ (R00248, EC 1.4.1.13, 1.4.1.3, 1.4.1.4). Catalysed by glutamate dehydrogenase (NAD(P)+): FM020_15420; glutamate dehydrogenase (NADP+): FM020_11470; glutamate synthase (NADPH) large chain: gltB (FM020_00580); glutamate synthase (NADPH) small chain: FM020_00585.
* 5-Oxopentanoate <=> Glutarate. 5-Oxopentanoate + NAD+ + H2O <=> Glutarate + NADH + H+ (R02401, EC 1.2.1.20). Catalysed by succinate-semialdehyde dehydrogenase / glutarate-semialdehyde dehydrogenase: FM020_00165.
* (S)-2-Hydroxyglutarate <=> 2-Oxoglutarate. (S)-2-Hydroxyglutarate + Quinone <=> 2-Oxoglutarate + Hydroquinone (R12217, EC 1.1.5.13). Catalysed by (S)-2-hydroxyglutarate dehydrogenase: lhgO (FM020_00015).
* Glutarate <=> Glutaryl-CoA. Glutarate + Succinyl-CoA <=> Glutaryl-CoA + Succinate (R13035, EC 2.8.3.-). Catalysed by glutaryl-CoA transferase: FM020_08995.
* Glutaryl-CoA <=> Crotonoyl-CoA. Glutaryl-CoA + Electron-transferring flavoprotein <=> Crotonoyl-CoA + Reduced electron-transferring flavoprotein + CO2 (R02488, EC 1.3.8.6). Catalysed by glutaryl-CoA dehydrogenase: FM020_09000.
* L-Lysine <=> D-Lysine (R00460, EC 5.1.1.10). Catalysed by amino-acid racemase: alr (FM020_15385).
* Acetate <=> Acetyl-CoA. ATP + Acetate + CoA <=> AMP + Diphosphate + Acetyl-CoA (R00235, EC 6.2.1.1). Catalysed by acetyl-CoA synthetase: acs (FM020_00005), FM020_00230, FM020_07030.
* 10-Formyltetrahydrofolate <=> 5,10-Methenyltetrahydrofolate. 5,10-Methenyltetrahydrofolate + H2O <=> 10-Formyltetrahydrofolate + H+ (R01655, EC 3.5.4.9). Catalysed by methylenetetrahydrofolate dehydrogenase (NADP+) / methenyltetrahydrofolate cyclohydrolase: folD (FM020_03335).
* 5,10-Methenyltetrahydrofolate <=> 5,10-Methylenetetrahydrofolate. 5,10-Methylenetetrahydrofolate + NADP+ <=> 5,10-Methenyltetrahydrofolate + NADPH (R01220, EC 1.5.1.5). Catalysed by methylenetetrahydrofolate dehydrogenase (NADP+) / methenyltetrahydrofolate cyclohydrolase: folD.
* 5,10-Methylenetetrahydrofolate <=> 5-Methyltetrahydrofolate. 5-Methyltetrahydrofolate + NAD+ <=> 5,10-Methylenetetrahydrofolate + NADH + H+ (R07168, EC 1.5.1.54). Catalysed by methylenetetrahydrofolate reductase (NADH): metF (FM020_04490), FM020_07490.
* (2R)-3-Sulfolactate <=> 3-Sulfopyruvate. (2R)-3-Sulfolactate + NAD+ <=> 3-Sulfopyruvate + NADH + H+ (R07136, EC 1.1.1.37). Catalysed by malate dehydrogenase: FM020_01365.
* 5-Carboxymethyl-2-hydroxymuconate <=> 5-Carboxy-2-oxohept-3-enedioate (R04379, EC 5.3.3.10). Catalysed by 5-carboxymethyl-2-hydroxymuconate isomerase: FM020_12610.
* 3-Oxopropanoate <=> Acetyl-CoA. 3-Oxopropanoate + CoA + NAD+ <=> Acetyl-CoA + CO2 + NADH + H+ (R00705, EC 1.2.1.18, 1.2.1.27). Catalysed by malonate-semialdehyde dehydrogenase (acetylating) / methylmalonate-semialdehyde dehydrogenase: FM020_00220.
* 3-Oxopropanoate <=> Acetyl-CoA. 3-Oxopropanoate + CoA + NADP+ <=> Acetyl-CoA + CO2 + NADPH + H+ (R00706, EC 1.2.1.18). Catalysed by malonate-semialdehyde dehydrogenase (acetylating) / methylmalonate-semialdehyde dehydrogenase: FM020_00220.
* (S)-Malate <=> Pyruvate + CO2. (S)-Malate + NADP+ <=> Pyruvate + CO2 + NADPH + H+ (R00216, EC 1.1.1.40). Catalysed by malate dehydrogenase (oxaloacetate-decarboxylating)(NADP+): FM020_04475.
* Acetaldehyde <=> Acetate. Acetaldehyde + NAD+ + H2O <=> Acetate + NADH + H+ (R00710, EC 1.2.1.3). Catalysed by aldehyde dehydrogenase (NAD+): FM020_10755.
* Acetaldehyde <=> Acetate. Acetaldehyde + NADP+ + H2O <=> Acetate + NADPH + H+ (R00711, EC 1.2.1.-). Catalysed by aldehyde dehydrogenase: FM020_09460.
* Glycolate <=> Glyoxylate. Glycolate + NADP+ <=> Glyoxylate + NADPH + H+ (R00465, EC 1.1.1.79). Catalysed by glyoxylate/hydroxypyruvate/2-ketogluconate reductase: FM020_09585; glyoxylate/hydroxypyruvate reductase: FM020_05675.
* Glycolate <=> Glyoxylate. Glycolate + NAD+ <=> Glyoxylate + NADH + H+ (R00717, EC 1.1.1.29). Catalysed by glycerate dehydrogenase: FM020_05715, FM020_14110.
* Succinate <=> Succinyl-CoA. Succinyl-CoA + Acetate <=> Acetyl-CoA + Succinate (R10343, EC 2.8.3.18). Catalysed by succinyl-CoA:acetate CoA-transferase: FM020_00390.
* Fumarate + Acetoacetate <=> 4-Fumarylacetoacetate. Acetoacetate + Fumarate <=> 4-Fumarylacetoacetate + H2O (R01364, EC 3.7.1.2). Catalysed by fumarylacetoacetase: fahA (FM020_01830).
* (S)-Malate <=> Glyoxylate. (S)-Malate + CoA <=> Acetyl-CoA + H2O + Glyoxylate (R00472, EC 2.3.3.9). Catalysed by malate synthase: FM020_05740, FM020_09195.
* Pyruvate <=> Acetyl-CoA. Pyruvate + CoA + NAD+ <=> Acetyl-CoA + CO2 + NADH + H+ (R00209, EC 1.2.1.104). Catalysed by pyruvate dehydrogenase E1 component: aceE (FM020_16605); dihydrolipoyl dehydrogenase: FM020_01435, lpdA (FM020_05855), lpdA (FM020_11650); pyruvate dehydrogenase E2 component (dihydrolipoyllysine-residue acetyltransferase): FM020_05850, FM020_16610.
* Pyruvate + Succinate semialdehyde <=> 2,4-Dihydroxyhept-2-enedioate. Succinate semialdehyde + Pyruvate <=> 2,4-Dihydroxyhept-2-enedioate (R01647, EC 4.1.2.52). Catalysed by 4-hydroxy-2-oxoheptanedioate aldolase: hpaI (FM020_07350).
* Succinate semialdehyde <=> Succinate. Succinate semialdehyde + NAD+ + H2O <=> Succinate + NADH + H+ (R00713, EC 1.2.1.16). Catalysed by succinate-semialdehyde dehydrogenase / glutarate-semialdehyde dehydrogenase: FM020_00165.
* Succinate semialdehyde <=> Succinate. Succinate semialdehyde + NADP+ + H2O <=> Succinate + NADPH + H+ (R00714, EC 1.2.1.16, 1.2.1.79). Catalysed by succinate-semialdehyde dehydrogenase / glutarate-semialdehyde dehydrogenase: FM020_00165.
* (S)-3-Hydroxybutanoyl-CoA <=> Acetoacetyl-CoA. (S)-3-Hydroxybutanoyl-CoA + NADP+ <=> Acetoacetyl-CoA + NADPH + H+ (R01976, EC 1.1.1.157). Catalysed by 3-hydroxybutyryl-CoA dehydrogenase: FM020_02945.
* 4-Methylcatechol <=> 3-Methyl-cis,cis-hexadienedioate. 4-Methylcatechol + Oxygen <=> 3-Methyl-cis,cis-hexadienedioate (R05299, EC 1.13.11.1). Catalysed by catechol 1,2-dioxygenase: catA.
* 3-Methyl-cis,cis-hexadienedioate <=> 3-Methylmuconolactone (R09229, EC 5.5.1.1). Catalysed by muconate cycloisomerase: FM020_06710.
* Oxaloacetate <=> Phosphoenolpyruvate. GTP + Oxaloacetate <=> GDP + Phosphoenolpyruvate + CO2 (R00431, EC 4.1.1.32). Catalysed by phosphoenolpyruvate carboxykinase (GTP): FM020_03360.
* Oxaloacetate <=> Phosphoenolpyruvate. ITP + Oxaloacetate <=> IDP + Phosphoenolpyruvate + CO2 (R00726, EC 4.1.1.32). Catalysed by phosphoenolpyruvate carboxykinase (GTP): FM020_03360.
* L-Glutamate <=> L-Glutamine. 2 L-Glutamate + NADP+ <=> L-Glutamine + 2-Oxoglutarate + NADPH + H+ (R00114, EC 1.4.1.13). Catalysed by glutamate synthase (NADPH) large chain: gltB; glutamate synthase (NADPH) small chain: FM020_00585.
* L-Glutamate <=> 2-Oxoglutarate. L-Glutamate + NAD+ + H2O <=> 2-Oxoglutarate + Ammonia + NADH + H+ (R00243, EC 1.4.1.3). Catalysed by glutamate dehydrogenase (NAD(P)+): FM020_15420.
* 2-Oxoglutarate <=> Succinyl-CoA. 2-Oxoglutarate + CoA + NAD+ <=> Succinyl-CoA + CO2 + NADH + H+ (R08549, EC 1.2.1.105). Catalysed by 2-oxoglutarate dehydrogenase E1 component: FM020_11660; dihydrolipoyl dehydrogenase: FM020_01435, lpdA; 2-oxoglutarate dehydrogenase E2 component (dihydrolipoamide succinyltransferase): odhB (FM020_11655).
* 4-Aminobutanoate <=> Succinate semialdehyde. 4-Aminobutanoate + 2-Oxoglutarate <=> Succinate semialdehyde + L-Glutamate (R01648, EC 2.6.1.19). Catalysed by 4-aminobutyrate aminotransferase: gabT (FM020_00160).
* 4-Aminobutanoate <=> Succinate semialdehyde. 4-Aminobutanoate + Pyruvate <=> Succinate semialdehyde + L-Alanine (R10178, EC 2.6.1.96). Catalysed by 4-aminobutyrate---pyruvate transaminase: FM020_06210.
